Pathway: Valine, leucine and isoleucine degradation - Hymenobacter sp. BT18
KEGG pathway hrs00280
Organism: Hymenobacter sp. BT18 (Prokaryotes > Bacteria > Bacteroidota > Hymenobacter)
The steps and any description are KEGG's general ones. This genome's genes are matched to them by orthology.
Class: Metabolism > Amino acid metabolism

[Leucine degradation, leucine => acetoacetate + acetyl-CoA (module M00036, partly present)]
1. L-Leucine <=> 4-Methyl-2-oxopentanoate. L-Leucine + 2-Oxoglutarate <=> 4-Methyl-2-oxopentanoate + L-Glutamate (R01090, EC 2.6.1.42). Catalysed by branched-chain amino acid aminotransferase: HER32_01055, HER32_04645, HER32_05825.
2. 4-Methyl-2-oxopentanoate + Enzyme N6-(lipoyl)lysine => [Dihydrolipoyllysine-residue (2-methylpropanoyl)transferase] S-(3-methylbutanoyl)dihydrolipoyllysine. 4-Methyl-2-oxopentanoate + Thiamin diphosphate <=> 3-Methyl-1-hydroxybutyl-ThPP + CO2 (R07601, EC 1.2.4.4). Catalysed by 2-oxoisovalerate dehydrogenase E1 component: HER32_09430, HER32_00900. Then: 3-Methyl-1-hydroxybutyl-ThPP + Enzyme N6-(lipoyl)lysine <=> [Dihydrolipoyllysine-residue (2-methylpropanoyl)transferase] S-(3-methylbutanoyl)dihydrolipoyllysine + Thiamin diphosphate (R07602, EC 1.2.4.4). Catalysed by 2-oxoisovalerate dehydrogenase E1 component: HER32_09430, HER32_00900.
3. [Dihydrolipoyllysine-residue (2-methylpropanoyl)transferase] S-(3-methylbutanoyl)dihydrolipoyllysine => 3-Methylbutanoyl-CoA + Enzyme N6-(dihydrolipoyl)lysine. Reaction R04097. No gene is listed for this step.
4. Enzyme N6-(dihydrolipoyl)lysine => Enzyme N6-(lipoyl)lysine. Enzyme N6-(dihydrolipoyl)lysine + NAD+ <=> Enzyme N6-(lipoyl)lysine + NADH + H+ (R07618, EC 1.8.1.4). Catalysed by dihydrolipoyl dehydrogenase: lpdA (HER32_11495), lpdA (HER32_16385).
5. From the product of step 3: 3-Methylbutanoyl-CoA => 3-Methylcrotonyl-CoA. Reaction R04095. No gene is listed for this step.
6. 3-Methylcrotonyl-CoA => 3-Methylglutaconyl-CoA. ATP + 3-Methylcrotonyl-CoA + HCO3- <=> ADP + Orthophosphate + 3-Methylglutaconyl-CoA (R04138, EC 6.4.1.4). Catalysed by 3-methylcrotonyl-CoA carboxylase beta subunit: HER32_06150.
7. 3-Methylglutaconyl-CoA <=> (S)-3-Hydroxy-3-methylglutaryl-CoA. (S)-3-Hydroxy-3-methylglutaryl-CoA <=> 3-Methylglutaconyl-CoA + H2O (R02085, EC 4.2.1.18). Catalysed by methylglutaconyl-CoA hydratase: HER32_16930.
8. (S)-3-Hydroxy-3-methylglutaryl-CoA => Acetoacetate. (S)-3-Hydroxy-3-methylglutaryl-CoA <=> Acetyl-CoA + Acetoacetate (R01360, EC 4.1.3.4). Catalysed by hydroxymethylglutaryl-CoA lyase: HER32_19860.

[Propanoyl-CoA metabolism, propanoyl-CoA => succinyl-CoA (module M00741, partly present)]
1. Propanoyl-CoA => (S)-Methylmalonyl-CoA. ATP + Propanoyl-CoA + HCO3- <=> ADP + Orthophosphate + (S)-Methylmalonyl-CoA (R01859, EC 6.4.1.3). Catalysed by propionyl-CoA carboxylase beta subunit: HER32_15805.
2. (S)-Methylmalonyl-CoA <=> (R)-Methylmalonyl-CoA. (R)-Methylmalonyl-CoA <=> (S)-Methylmalonyl-CoA (R02765, EC 5.1.99.1). Catalysed by methylmalonyl-CoA/ethylmalonyl-CoA epimerase: mce (HER32_03690).
3. (R)-Methylmalonyl-CoA <=> Succinyl-CoA (R00833, EC 5.4.99.2). Catalysed by methylmalonyl-CoA mutase: HER32_05980, scpA (HER32_05985).

[Further reactions]
  L-Leucine <=> 4-Methyl-2-oxopentanoate. L-Leucine + H2O + NAD+ <=> 4-Methyl-2-oxopentanoate + Ammonia + NADH + H+ (R01088, EC 1.4.1.9). Catalysed by leucine dehydrogenase: HER32_09945.
  3-Methyl-2-oxobutanoic acid + Thiamin diphosphate => 2-Methyl-1-hydroxypropyl-ThPP. 3-Methyl-2-oxobutanoic acid + Thiamin diphosphate <=> 2-Methyl-1-hydroxypropyl-ThPP + CO2 (R07599, EC 1.2.4.4). Catalysed by 2-oxoisovalerate dehydrogenase E1 component: HER32_09430, HER32_00900.
  2-Methyl-1-hydroxypropyl-ThPP + Enzyme N6-(lipoyl)lysine <=> [Dihydrolipoyllysine-residue (2-methylpropanoyl)transferase] S-(2-methylpropanoyl)dihydrolipoyllysine + Thiamin diphosphate (R07600, EC 1.2.4.4). Catalysed by 2-oxoisovalerate dehydrogenase E1 component: HER32_09430, HER32_00900.
  (S)-3-Methyl-2-oxopentanoic acid + Thiamin diphosphate => 2-Methyl-1-hydroxybutyl-ThPP. (S)-3-Methyl-2-oxopentanoic acid + Thiamin diphosphate <=> 2-Methyl-1-hydroxybutyl-ThPP + CO2 (R07603, EC 1.2.4.4). Catalysed by 2-oxoisovalerate dehydrogenase E1 component: HER32_09430, HER32_00900.
  Enzyme N6-(lipoyl)lysine + 2-Methyl-1-hydroxybutyl-ThPP => [Dihydrolipoyllysine-residue (2-methylpropanoyl)transferase] S-(2-methylbutanoyl)dihydrolipoyllysine + Thiamin diphosphate. 2-Methyl-1-hydroxybutyl-ThPP + Enzyme N6-(lipoyl)lysine <=> [Dihydrolipoyllysine-residue (2-methylpropanoyl)transferase] S-(2-methylbutanoyl)dihydrolipoyllysine + Thiamin diphosphate (R07604, EC 1.2.4.4). Catalysed by 2-oxoisovalerate dehydrogenase E1 component: HER32_09430, HER32_00900.
  (S)-2-Methylbutanoyl-CoA => 2-Methylbut-2-enoyl-CoA. (S)-2-Methylbutanoyl-CoA + Acceptor <=> 2-Methylbut-2-enoyl-CoA + Reduced acceptor (R03172, EC 1.3.8.1). Catalysed by butyryl-CoA dehydrogenase: HER32_08195.
  2-Methylbut-2-enoyl-CoA => (2S,3S)-3-Hydroxy-2-methylbutanoyl-CoA. (2S,3S)-3-Hydroxy-2-methylbutanoyl-CoA <=> 2-Methylbut-2-enoyl-CoA + H2O (R04204, EC 4.2.1.17). Catalysed by enoyl-CoA hydratase: HER32_19265.
  2-Methylacetoacetyl-CoA => Propanoyl-CoA + Acetyl-CoA. Propanoyl-CoA + Acetyl-CoA <=> CoA + 2-Methylacetoacetyl-CoA (R00927, EC 2.3.1.16). Catalysed by acetyl-CoA acyltransferase: HER32_13005.
  Acetyl-CoA <=> Acetoacetyl-CoA. 2 Acetyl-CoA <=> CoA + Acetoacetyl-CoA (R00238, EC 2.3.1.16, 2.3.1.9). Catalysed by acetyl-CoA C-acetyltransferase: HER32_18690; acetyl-CoA acyltransferase: HER32_13005.
  2-Methylpropanoyl-CoA => 2-Methylprop-2-enoyl-CoA. 2-Methylpropanoyl-CoA + Acceptor <=> 2-Methylprop-2-enoyl-CoA + Reduced acceptor (R02661, EC 1.3.8.1). Catalysed by butyryl-CoA dehydrogenase: HER32_08195.
  2-Methylprop-2-enoyl-CoA => (S)-3-Hydroxyisobutyryl-CoA. 2-Methylprop-2-enoyl-CoA + H2O <=> (S)-3-Hydroxyisobutyryl-CoA (R04224, EC 4.2.1.17). Catalysed by enoyl-CoA hydratase: HER32_19265.
  (S)-Methylmalonate semialdehyde => Methylmalonate. (S)-Methylmalonate semialdehyde + NAD+ + H2O <=> Methylmalonate + NADH + H+ (R03869, EC 1.2.1.3). Catalysed by aldehyde dehydrogenase (NAD+): HER32_11635.
  3-Methylcrotonyl-CoA <=> 3-Hydroxyisovaleryl-CoA. 3-Hydroxyisovaleryl-CoA <=> 3-Methylcrotonyl-CoA + H2O (R04137, EC 4.2.1.17). Catalysed by enoyl-CoA hydratase: HER32_19265.
  Acetoacetate <=> Acetoacetyl-CoA. Succinyl-CoA + Acetoacetate <=> Succinate + Acetoacetyl-CoA (R00410, EC 2.8.3.5). Catalysed by 3-oxoacid CoA-transferase subunit A: HER32_05455; 3-oxoacid CoA-transferase subunit B: HER32_05460.
  L-Valine <=> 3-Methyl-2-oxobutanoic acid. L-Valine + 2-Oxoglutarate <=> 3-Methyl-2-oxobutanoic acid + L-Glutamate (R01214, EC 2.6.1.42). Catalysed by branched-chain amino acid aminotransferase: HER32_01055, HER32_04645, HER32_05825.
  L-Valine <=> 3-Methyl-2-oxobutanoic acid. L-Valine + H2O + NAD+ <=> 3-Methyl-2-oxobutanoic acid + Ammonia + NADH + H+ (R01434, EC 1.4.1.9). Catalysed by leucine dehydrogenase: HER32_09945.
  2-Methyl-3-oxopropanoate => Propanoyl-CoA. 2-Methyl-3-oxopropanoate + CoA + NAD+ <=> Propanoyl-CoA + CO2 + NADH + H+ (R00922, EC 1.2.1.27). Catalysed by malonate-semialdehyde dehydrogenase (acetylating) / methylmalonate-semialdehyde dehydrogenase: HER32_16325.
  L-Isoleucine <=> (S)-3-Methyl-2-oxopentanoic acid. L-Isoleucine + 2-Oxoglutarate <=> (S)-3-Methyl-2-oxopentanoic acid + L-Glutamate (R02199, EC 2.6.1.42). Catalysed by branched-chain amino acid aminotransferase: HER32_01055, HER32_04645, HER32_05825.
